Pantothenate and CoA biosynthesis in Yarrowia lipolytica
Subsystem of Genome-scale model of Yarrowia lipolytica W29 (yhong075-sketch/iyali26_gem), a genome-scale metabolic model of Yarrowia lipolytica. It holds 12 reactions and 10 genes.

1. 3-methyl-2-oxobutanoate hydroxymethyltransferase (R46), EC 2.1.2.11
   H2O + 3-methyl-2-oxobutanoate + 5,10-methylenetetrahydrofolate -> 2-dehydropantoate + THF  (mitochondria)
   Genes: YALI1_B24638g [YALI1B24638g]

2. acetohydroxy acid isomeroreductase (R76), EC 1.1.1.86
   2 H+_p+1 + 2-acetyllactic acid + NADPH -> (R)-2,3-dihydroxy-3-methylbutanoate + NADP(+)_C21H28N7O17P3  (mitochondria)
   Genes: YALI1_D03952g [YALI1D03952g]

3. dephospho-CoA kinase (R265), EC 2.7.1.24
   ATP + 3'-dephospho-CoA + 2 H+_p+1 -> CoA + ADP  (mitochondria)
   Genes: YALI1_F13202g [YALI1F13202g]

4. ATP:pantothenate 4'-phosphotransferase (R1908), EC 2.7.1.33
   ATP + pantetheine -> ADP + pantetheine 4'-phosphate  (cytoplasm)
   Genes: YALI1_D33780g [YALI1D33780g]

5. pantetheine-phosphate adenylyltransferase (R615), EC 2.7.7.3
   ATP + pantetheine 4'-phosphate -> 2 H+_p+1 + diphosphate + 3'-dephospho-CoA  (cytoplasm)
   Genes: YALI1_D24649g [YALI1D24649g]

6. 2-dehydropantoate 2-reductase (R16), EC 1.1.1.169
   H+_p+1 + NADPH + 2-dehydropantoate -> NADP(+)_C21H28N7O17P3 + (R)-pantoate  (cytoplasm)
   Genes: YALI1_F27761g [YALI1F27761g]

7. pantothenate synthase (R617), EC 6.3.2.1
   (R)-pantoate + ATP + beta-alanine -> AMP + diphosphate + (R)-pantothenate  (cytoplasm)
   Genes: YALI1_B08123g [YALI1B08123g]

8. pantothenate kinase (R616), EC 2.7.1.33
   ATP + (R)-pantothenate -> ADP + (R)-4'-phosphopantothenic acid  (cytoplasm)
   Genes: YALI1_D33780g [YALI1D33780g]

9. phosphopantothenate-cysteine ligase (R647), EC 6.3.2.5
   CTP + L-cysteine + (R)-4'-phosphopantothenic acid -> 3 H+_p+1 + CMP + diphosphate + N-[(R)-4-phosphonopantothenoyl]-L-cysteine  (cytoplasm)
   Genes: YALI1_C09380g [YALI1C09380g]

10. phosphopantothenoylcysteine decarboxylase (R648), EC 4.1.1.36
   3 H+_p+1 + N-[(R)-4-phosphonopantothenoyl]-L-cysteine -> CO2 + pantetheine 4'-phosphate  (cytoplasm)
   Genes: COBRAProtein572 [YALI1E07601g] and YALI1_C08173g [YALI1C08173g]

11. dephospho-CoA kinase (R1092), EC 2.7.1.24
   ATP + 3'-dephospho-CoA + 2 H+_p+1 -> CoA + ADP  (cytoplasm)
   Genes: YALI1_F13202g [YALI1F13202g]

12. ATP:pantothenate 4'-phosphotransferase (R1909), EC 2.7.1.33
   ATP + N-pantothenoylcysteine -> H+_p+1 + ADP + N-[(R)-4-phosphonopantothenoyl]-L-cysteine  (cytoplasm)
   Genes: YALI1_D33780g [YALI1D33780g]

Genes: YALI1_F27761g, YALI1_B24638g, YALI1_D03952g, YALI1_F13202g, YALI1_D24649g, YALI1_D33780g, YALI1_B08123g, YALI1_C09380g, COBRAProtein572, YALI1_C08173g